Pathway: Metabolic pathways - Chamaea fasciata (wrentit) (part 1 of 10)
KEGG pathway cfai01100
Organism: Chamaea fasciata (wrentit) (Eukaryotes > Animals > Birds > Passeriformes)
Derived from the reference map by orthology, which does not show that the pathway is active here.
Only part of this genome's gene assignments is listed here.
Class: Pathway map

## Fatty acid biosynthesis, elongation (module M00083, complete in this genome)
Step 1: Acetyl-[acyl-carrier protein] + Malonyl-[acyl-carrier protein] <=> Acetoacetyl-[acp]. Acetyl-[acyl-carrier protein] + Malonyl-[acyl-carrier protein] <=> Acetoacetyl-[acp] + CO2 + Acyl-carrier protein (R04355, EC 2.3.1.179, 2.3.1.85). Catalysed by fatty acid synthase, animal type: FASN (136299347); 3-oxoacyl-[acyl-carrier-protein] synthase II: OXSM (136295639).
Step 2: Acetoacetyl-[acp] <=> (3R)-3-Hydroxybutanoyl-[acyl-carrier protein]. (3R)-3-Hydroxybutanoyl-[acyl-carrier protein] + NADP+ <=> Acetoacetyl-[acp] + NADPH + H+ (R04533, EC 2.3.1.85, 1.1.1.-). Catalysed by fatty acid synthase, animal type: FASN; carbonyl reductase 4 / 3-oxoacyl-[acyl-carrier protein] reductase beta subunit: CBR4 (136290626).
Step 3: (3R)-3-Hydroxybutanoyl-[acyl-carrier protein] <=> But-2-enoyl-[acyl-carrier protein]. (3R)-3-Hydroxybutanoyl-[acyl-carrier protein] <=> But-2-enoyl-[acyl-carrier protein] + H2O (R04428, EC 2.3.1.85, 4.2.1.-). Catalysed by fatty acid synthase, animal type: FASN; 3-hydroxyacyl-thioester dehydratase, animal type: HTD2 (136296258).
Step 4: But-2-enoyl-[acyl-carrier protein] <=> Butyryl-[acp]. Butyryl-[acp] + NADP+ <=> But-2-enoyl-[acyl-carrier protein] + NADPH + H+ (R04430, EC 2.3.1.85). Catalysed by fatty acid synthase, animal type: FASN.
Step 5: Butyryl-[acp] + Malonyl-[acyl-carrier protein] <=> 3-Oxohexanoyl-[acp]. Butyryl-[acp] + Malonyl-[acyl-carrier protein] <=> 3-Oxohexanoyl-[acp] + CO2 + Acyl-carrier protein (R04952, EC 2.3.1.179, 2.3.1.85). Catalysed by fatty acid synthase, animal type: FASN; 3-oxoacyl-[acyl-carrier-protein] synthase II: OXSM.
Step 6: 3-Oxohexanoyl-[acp] <=> (3R)-3-Hydroxyhexanoyl-[acyl-carrier protein]. (3R)-3-Hydroxyhexanoyl-[acyl-carrier protein] + NADP+ <=> 3-Oxohexanoyl-[acp] + NADPH + H+ (R04953, EC 2.3.1.85, 1.1.1.-). Catalysed by fatty acid synthase, animal type: FASN; carbonyl reductase 4 / 3-oxoacyl-[acyl-carrier protein] reductase beta subunit: CBR4.
Step 7: (3R)-3-Hydroxyhexanoyl-[acyl-carrier protein] <=> trans-Hex-2-enoyl-[acp]. (3R)-3-Hydroxyhexanoyl-[acyl-carrier protein] <=> trans-Hex-2-enoyl-[acp] + H2O (R04954, EC 2.3.1.85, 4.2.1.-). Catalysed by fatty acid synthase, animal type: FASN; 3-hydroxyacyl-thioester dehydratase, animal type: HTD2.
Step 8: trans-Hex-2-enoyl-[acp] <=> Hexanoyl-[acp]. Hexanoyl-[acp] + NADP+ <=> trans-Hex-2-enoyl-[acp] + NADPH + H+ (R04956, EC 2.3.1.85). Catalysed by fatty acid synthase, animal type: FASN.
Step 9: Hexanoyl-[acp] + Malonyl-[acyl-carrier protein] <=> 3-Oxooctanoyl-[acp]. Hexanoyl-[acp] + Malonyl-[acyl-carrier protein] <=> 3-Oxooctanoyl-[acp] + CO2 + Acyl-carrier protein (R04957, EC 2.3.1.179, 2.3.1.85). Catalysed by fatty acid synthase, animal type: FASN; 3-oxoacyl-[acyl-carrier-protein] synthase II: OXSM.
Step 10: 3-Oxooctanoyl-[acp] <=> (3R)-3-Hydroxyoctanoyl-[acyl-carrier protein]. (3R)-3-Hydroxyoctanoyl-[acyl-carrier protein] + NADP+ <=> 3-Oxooctanoyl-[acp] + NADPH + H+ (R04536, EC 2.3.1.85, 1.1.1.-). Catalysed by fatty acid synthase, animal type: FASN; carbonyl reductase 4 / 3-oxoacyl-[acyl-carrier protein] reductase beta subunit: CBR4.
Step 11: (3R)-3-Hydroxyoctanoyl-[acyl-carrier protein] <=> trans-Oct-2-enoyl-[acp]. (3R)-3-Hydroxyoctanoyl-[acyl-carrier protein] <=> trans-Oct-2-enoyl-[acp] + H2O (R04537, EC 2.3.1.85, 4.2.1.-). Catalysed by fatty acid synthase, animal type: FASN; 3-hydroxyacyl-thioester dehydratase, animal type: HTD2.
Step 12: trans-Oct-2-enoyl-[acp] <=> Octanoyl-[acp]. Octanoyl-[acp] + NADP+ <=> trans-Oct-2-enoyl-[acp] + NADPH + H+ (R04959, EC 2.3.1.85). Catalysed by fatty acid synthase, animal type: FASN.
Step 13: Octanoyl-[acp] + Malonyl-[acyl-carrier protein] <=> 3-Oxodecanoyl-[acp]. Octanoyl-[acp] + Malonyl-[acyl-carrier protein] <=> 3-Oxodecanoyl-[acp] + CO2 + Acyl-carrier protein (R04960, EC 2.3.1.179, 2.3.1.85). Catalysed by fatty acid synthase, animal type: FASN; 3-oxoacyl-[acyl-carrier-protein] synthase II: OXSM.
Step 14: 3-Oxodecanoyl-[acp] <=> (3R)-3-Hydroxydecanoyl-[acyl-carrier protein]. (3R)-3-Hydroxydecanoyl-[acyl-carrier protein] + NADP+ <=> 3-Oxodecanoyl-[acp] + NADPH (R04534, EC 2.3.1.85, 1.1.1.-). Catalysed by fatty acid synthase, animal type: FASN; carbonyl reductase 4 / 3-oxoacyl-[acyl-carrier protein] reductase beta subunit: CBR4.
Step 15: (3R)-3-Hydroxydecanoyl-[acyl-carrier protein] <=> trans-Dec-2-enoyl-[acp]. (3R)-3-Hydroxydecanoyl-[acyl-carrier protein] <=> trans-Dec-2-enoyl-[acp] + H2O (R04535, EC 2.3.1.85, 4.2.1.-). Catalysed by fatty acid synthase, animal type: FASN; 3-hydroxyacyl-thioester dehydratase, animal type: HTD2.
Step 16: trans-Dec-2-enoyl-[acp] <=> Decanoyl-[acp]. Decanoyl-[acp] + NADP+ <=> trans-Dec-2-enoyl-[acp] + NADPH + H+ (R04962, EC 2.3.1.85). Catalysed by fatty acid synthase, animal type: FASN.
Step 17: Decanoyl-[acp] + Malonyl-[acyl-carrier protein] <=> 3-Oxododecanoyl-[acp]. Decanoyl-[acp] + Malonyl-[acyl-carrier protein] <=> 3-Oxododecanoyl-[acp] + CO2 + Acyl-carrier protein (R04963, EC 2.3.1.179, 2.3.1.85). Catalysed by fatty acid synthase, animal type: FASN; 3-oxoacyl-[acyl-carrier-protein] synthase II: OXSM.
Step 18: 3-Oxododecanoyl-[acp] <=> (3R)-3-Hydroxydodecanoyl-[acyl-carrier protein]. (3R)-3-Hydroxydodecanoyl-[acyl-carrier protein] + NADP+ <=> 3-Oxododecanoyl-[acp] + NADPH + H+ (R04964, EC 2.3.1.85, 1.1.1.-). Catalysed by fatty acid synthase, animal type: FASN; carbonyl reductase 4 / 3-oxoacyl-[acyl-carrier protein] reductase beta subunit: CBR4.
Step 19: (3R)-3-Hydroxydodecanoyl-[acyl-carrier protein] <=> trans-Dodec-2-enoyl-[acp]. (3R)-3-Hydroxydodecanoyl-[acyl-carrier protein] <=> trans-Dodec-2-enoyl-[acp] + H2O (R04965, EC 2.3.1.85, 4.2.1.-). Catalysed by fatty acid synthase, animal type: FASN; 3-hydroxyacyl-thioester dehydratase, animal type: HTD2.
Step 20: trans-Dodec-2-enoyl-[acp] <=> Dodecanoyl-[acyl-carrier protein]. Dodecanoyl-[acyl-carrier protein] + NADP+ <=> trans-Dodec-2-enoyl-[acp] + NADPH + H+ (R04725, EC 2.3.1.85). Catalysed by fatty acid synthase, animal type: FASN.
Step 21: Dodecanoyl-[acyl-carrier protein] + Malonyl-[acyl-carrier protein] <=> 3-Oxotetradecanoyl-[acp]. Dodecanoyl-[acyl-carrier protein] + Malonyl-[acyl-carrier protein] <=> 3-Oxotetradecanoyl-[acp] + CO2 + Acyl-carrier protein (R04726, EC 2.3.1.179, 2.3.1.85). Catalysed by fatty acid synthase, animal type: FASN; 3-oxoacyl-[acyl-carrier-protein] synthase II: OXSM.
Step 22: 3-Oxotetradecanoyl-[acp] <=> (3R)-3-Hydroxytetradecanoyl-[acyl-carrier protein]. (3R)-3-Hydroxytetradecanoyl-[acyl-carrier protein] + NADP+ <=> 3-Oxotetradecanoyl-[acp] + NADPH + H+ (R04566, EC 2.3.1.85, 1.1.1.-). Catalysed by fatty acid synthase, animal type: FASN; carbonyl reductase 4 / 3-oxoacyl-[acyl-carrier protein] reductase beta subunit: CBR4.
Step 23: (3R)-3-Hydroxytetradecanoyl-[acyl-carrier protein] <=> trans-Tetradec-2-enoyl-[acp]. (3R)-3-Hydroxytetradecanoyl-[acyl-carrier protein] <=> trans-Tetradec-2-enoyl-[acp] + H2O (R04568, EC 2.3.1.85, 4.2.1.-). Catalysed by fatty acid synthase, animal type: FASN; 3-hydroxyacyl-thioester dehydratase, animal type: HTD2.
Step 24: trans-Tetradec-2-enoyl-[acp] <=> Tetradecanoyl-[acp]. Tetradecanoyl-[acp] + NADP+ <=> trans-Tetradec-2-enoyl-[acp] + NADPH + H+ (R04967, EC 2.3.1.85). Catalysed by fatty acid synthase, animal type: FASN.
Step 25: Tetradecanoyl-[acp] + Malonyl-[acyl-carrier protein] <=> 3-Oxohexadecanoyl-[acp]. Tetradecanoyl-[acp] + Malonyl-[acyl-carrier protein] <=> 3-Oxohexadecanoyl-[acp] + CO2 + Acyl-carrier protein (R04968, EC 2.3.1.179, 2.3.1.85). Catalysed by fatty acid synthase, animal type: FASN; 3-oxoacyl-[acyl-carrier-protein] synthase II: OXSM.
Step 26: 3-Oxohexadecanoyl-[acp] <=> (3R)-3-Hydroxypalmitoyl-[acyl-carrier protein]. (3R)-3-Hydroxypalmitoyl-[acyl-carrier protein] + NADP+ <=> 3-Oxohexadecanoyl-[acp] + NADPH + H+ (R04543, EC 2.3.1.85, 1.1.1.-). Catalysed by fatty acid synthase, animal type: FASN; carbonyl reductase 4 / 3-oxoacyl-[acyl-carrier protein] reductase beta subunit: CBR4.
Step 27: (3R)-3-Hydroxypalmitoyl-[acyl-carrier protein] <=> trans-Hexadec-2-enoyl-[acp]. (3R)-3-Hydroxypalmitoyl-[acyl-carrier protein] <=> trans-Hexadec-2-enoyl-[acp] + H2O (R04544, EC 2.3.1.85, 4.2.1.-). Catalysed by fatty acid synthase, animal type: FASN; 3-hydroxyacyl-thioester dehydratase, animal type: HTD2.
Step 28: trans-Hexadec-2-enoyl-[acp] <=> Hexadecanoyl-[acp]. Hexadecanoyl-[acp] + NADP+ <=> trans-Hexadec-2-enoyl-[acp] + NADPH + H+ (R04970, EC 2.3.1.85). Catalysed by fatty acid synthase, animal type: FASN.

## beta-Oxidation (module M00087, complete in this genome)
Step 1: Palmitoyl-CoA <=> trans-Hexadec-2-enoyl-CoA. Palmitoyl-CoA + FAD <=> trans-Hexadec-2-enoyl-CoA + FADH2 (R01279, EC 1.3.3.6, 1.3.8.7, 1.3.8.8). Catalysed by acyl-CoA oxidase: ACOX3 (136290863), ACOX1 (136299328); acyl-CoA dehydrogenase: ACADM (136294861), 136304207; long-chain-acyl-CoA dehydrogenase: ACADL (136293108).
Step 2: trans-Hexadec-2-enoyl-CoA <=> (S)-3-Hydroxyhexadecanoyl-CoA. (S)-3-Hydroxyhexadecanoyl-CoA <=> trans-Hexadec-2-enoyl-CoA + H2O (R04738, EC 4.2.1.17). Catalysed by enoyl-CoA hydratase: ECHS1 (136294190); enoyl-CoA hydratase / 3-hydroxyacyl-CoA dehydrogenase / 3,2-trans-enoyl-CoA isomerase: EHHADH (136295524); enoyl-CoA hydratase / long-chain 3-hydroxyacyl-CoA dehydrogenase: HADHA (136287434).
Step 3: (S)-3-Hydroxyhexadecanoyl-CoA <=> 3-Oxopalmitoyl-CoA. (S)-3-Hydroxyhexadecanoyl-CoA + NAD+ <=> 3-Oxopalmitoyl-CoA + NADH + H+ (R04737, EC 1.1.1.211, 1.1.1.35). Catalysed by 3-hydroxyacyl-CoA dehydrogenase: HADH (136291309); enoyl-CoA hydratase / 3-hydroxyacyl-CoA dehydrogenase / 3,2-trans-enoyl-CoA isomerase: EHHADH; enoyl-CoA hydratase / long-chain 3-hydroxyacyl-CoA dehydrogenase: HADHA.
Step 4: 3-Oxopalmitoyl-CoA <=> Tetradecanoyl-CoA + Acetyl-CoA. Tetradecanoyl-CoA + Acetyl-CoA <=> CoA + 3-Oxopalmitoyl-CoA (R03991, EC 2.3.1.16). Catalysed by acetyl-CoA acyltransferase 2: ACAA2 (136288011); acetyl-CoA acyltransferase: HADHB (136287435); acetyl-CoA acyltransferase 1: ACAA1 (136299696).
Step 5: Tetradecanoyl-CoA <=> trans-Tetradec-2-enoyl-CoA. Tetradecanoyl-CoA + FAD <=> trans-Tetradec-2-enoyl-CoA + FADH2 (R03990, EC 1.3.3.6, 1.3.8.7, 1.3.8.8). Catalysed by acyl-CoA oxidase: ACOX3, ACOX1; acyl-CoA dehydrogenase: ACADM, 136304207; long-chain-acyl-CoA dehydrogenase: ACADL.
Step 6: trans-Tetradec-2-enoyl-CoA <=> (S)-3-Hydroxytetradecanoyl-CoA. (S)-3-Hydroxytetradecanoyl-CoA <=> trans-Tetradec-2-enoyl-CoA + H2O (R04740, EC 4.2.1.17). Catalysed by enoyl-CoA hydratase: ECHS1; enoyl-CoA hydratase / 3-hydroxyacyl-CoA dehydrogenase / 3,2-trans-enoyl-CoA isomerase: EHHADH; enoyl-CoA hydratase / long-chain 3-hydroxyacyl-CoA dehydrogenase: HADHA.
Step 7: (S)-3-Hydroxytetradecanoyl-CoA <=> 3-Oxotetradecanoyl-CoA. (S)-3-Hydroxytetradecanoyl-CoA + NAD+ <=> 3-Oxotetradecanoyl-CoA + NADH (R04739, EC 1.1.1.211, 1.1.1.35). Catalysed by 3-hydroxyacyl-CoA dehydrogenase: HADH; enoyl-CoA hydratase / 3-hydroxyacyl-CoA dehydrogenase / 3,2-trans-enoyl-CoA isomerase: EHHADH; enoyl-CoA hydratase / long-chain 3-hydroxyacyl-CoA dehydrogenase: HADHA.
Step 8: 3-Oxotetradecanoyl-CoA <=> Lauroyl-CoA + Acetyl-CoA. Lauroyl-CoA + Acetyl-CoA <=> CoA + 3-Oxotetradecanoyl-CoA (R03858, EC 2.3.1.16). Catalysed by acetyl-CoA acyltransferase 2: ACAA2; acetyl-CoA acyltransferase: HADHB; acetyl-CoA acyltransferase 1: ACAA1.
Step 9: Lauroyl-CoA <=> 2-trans-Dodecenoyl-CoA. Lauroyl-CoA + FAD <=> 2-trans-Dodecenoyl-CoA + FADH2 (R03857, EC 1.3.3.6, 1.3.8.7, 1.3.8.8). Catalysed by acyl-CoA oxidase: ACOX3, ACOX1; acyl-CoA dehydrogenase: ACADM, 136304207; long-chain-acyl-CoA dehydrogenase: ACADL.
Step 10: 2-trans-Dodecenoyl-CoA <=> (S)-3-Hydroxydodecanoyl-CoA. (S)-3-Hydroxydodecanoyl-CoA <=> 2-trans-Dodecenoyl-CoA + H2O (R04170, EC 4.2.1.17). Catalysed by enoyl-CoA hydratase: ECHS1; enoyl-CoA hydratase / 3-hydroxyacyl-CoA dehydrogenase / 3,2-trans-enoyl-CoA isomerase: EHHADH; enoyl-CoA hydratase / long-chain 3-hydroxyacyl-CoA dehydrogenase: HADHA.
Step 11: (S)-3-Hydroxydodecanoyl-CoA <=> 3-Oxododecanoyl-CoA. (S)-3-Hydroxydodecanoyl-CoA + NAD+ <=> 3-Oxododecanoyl-CoA + NADH + H+ (R04741, EC 1.1.1.211, 1.1.1.35). Catalysed by 3-hydroxyacyl-CoA dehydrogenase: HADH; enoyl-CoA hydratase / 3-hydroxyacyl-CoA dehydrogenase / 3,2-trans-enoyl-CoA isomerase: EHHADH; enoyl-CoA hydratase / long-chain 3-hydroxyacyl-CoA dehydrogenase: HADHA.
Step 12: 3-Oxododecanoyl-CoA <=> Decanoyl-CoA + Acetyl-CoA. Decanoyl-CoA + Acetyl-CoA <=> CoA + 3-Oxododecanoyl-CoA (R04742, EC 2.3.1.16). Catalysed by acetyl-CoA acyltransferase 2: ACAA2; acetyl-CoA acyltransferase: HADHB; acetyl-CoA acyltransferase 1: ACAA1.
Step 13: Decanoyl-CoA <=> trans-Dec-2-enoyl-CoA. Decanoyl-CoA + FAD <=> trans-Dec-2-enoyl-CoA + FADH2 (R04754, EC 1.3.3.6, 1.3.8.7, 1.3.8.8). Catalysed by acyl-CoA oxidase: ACOX3, ACOX1; acyl-CoA dehydrogenase: ACADM, 136304207; long-chain-acyl-CoA dehydrogenase: ACADL.
Step 14: trans-Dec-2-enoyl-CoA <=> (S)-Hydroxydecanoyl-CoA. (S)-Hydroxydecanoyl-CoA <=> trans-Dec-2-enoyl-CoA + H2O (R04744, EC 4.2.1.17). Catalysed by enoyl-CoA hydratase: ECHS1; enoyl-CoA hydratase / 3-hydroxyacyl-CoA dehydrogenase / 3,2-trans-enoyl-CoA isomerase: EHHADH; enoyl-CoA hydratase / long-chain 3-hydroxyacyl-CoA dehydrogenase: HADHA.
Step 15: (S)-Hydroxydecanoyl-CoA <=> 3-Oxodecanoyl-CoA. (S)-Hydroxydecanoyl-CoA + NAD+ <=> 3-Oxodecanoyl-CoA + NADH + H+ (R04743, EC 1.1.1.211, 1.1.1.35). Catalysed by 3-hydroxyacyl-CoA dehydrogenase: HADH; enoyl-CoA hydratase / 3-hydroxyacyl-CoA dehydrogenase / 3,2-trans-enoyl-CoA isomerase: EHHADH; enoyl-CoA hydratase / long-chain 3-hydroxyacyl-CoA dehydrogenase: HADHA.
Step 16: 3-Oxodecanoyl-CoA <=> Octanoyl-CoA + Acetyl-CoA. Octanoyl-CoA + Acetyl-CoA <=> CoA + 3-Oxodecanoyl-CoA (R03778, EC 2.3.1.16). Catalysed by acetyl-CoA acyltransferase 2: ACAA2; acetyl-CoA acyltransferase: HADHB; acetyl-CoA acyltransferase 1: ACAA1.
Step 17: Octanoyl-CoA <=> trans-Oct-2-enoyl-CoA. Octanoyl-CoA + FAD <=> trans-Oct-2-enoyl-CoA + FADH2 (R03777, EC 1.3.3.6, 1.3.8.7, 1.3.8.8). Catalysed by acyl-CoA oxidase: ACOX3, ACOX1; acyl-CoA dehydrogenase: ACADM, 136304207; long-chain-acyl-CoA dehydrogenase: ACADL.
Step 18: trans-Oct-2-enoyl-CoA <=> (S)-3-Hydroxyoctanoyl-CoA. (S)-3-Hydroxyoctanoyl-CoA <=> trans-Oct-2-enoyl-CoA + H2O (R04746, EC 4.2.1.17). Catalysed by enoyl-CoA hydratase: ECHS1; enoyl-CoA hydratase / 3-hydroxyacyl-CoA dehydrogenase / 3,2-trans-enoyl-CoA isomerase: EHHADH; enoyl-CoA hydratase / long-chain 3-hydroxyacyl-CoA dehydrogenase: HADHA.
Step 19: (S)-3-Hydroxyoctanoyl-CoA <=> 3-Oxooctanoyl-CoA. (S)-3-Hydroxyoctanoyl-CoA + NAD+ <=> 3-Oxooctanoyl-CoA + NADH + H+ (R04745, EC 1.1.1.211, 1.1.1.35). Catalysed by 3-hydroxyacyl-CoA dehydrogenase: HADH; enoyl-CoA hydratase / 3-hydroxyacyl-CoA dehydrogenase / 3,2-trans-enoyl-CoA isomerase: EHHADH; enoyl-CoA hydratase / long-chain 3-hydroxyacyl-CoA dehydrogenase: HADHA.
Step 20: 3-Oxooctanoyl-CoA <=> Hexanoyl-CoA + Acetyl-CoA. Hexanoyl-CoA + Acetyl-CoA <=> CoA + 3-Oxooctanoyl-CoA (R04747, EC 2.3.1.16). Catalysed by acetyl-CoA acyltransferase 2: ACAA2; acetyl-CoA acyltransferase: HADHB; acetyl-CoA acyltransferase 1: ACAA1.
Step 21: Hexanoyl-CoA <=> trans-Hex-2-enoyl-CoA. Hexanoyl-CoA + FAD <=> trans-Hex-2-enoyl-CoA + FADH2 (R04751, EC 1.3.3.6, 1.3.8.1, 1.3.8.5, 1.3.8.7, 1.3.8.8). Catalysed by acyl-CoA oxidase: ACOX3, ACOX1; butyryl-CoA dehydrogenase: ACADS (136298965); acyl-CoA dehydrogenase: ACADM, 136304207; long-chain-acyl-CoA dehydrogenase: ACADL; short-chain 2-methylacyl-CoA dehydrogenase: ACADSB (136293781).
Step 22: trans-Hex-2-enoyl-CoA <=> (S)-Hydroxyhexanoyl-CoA. (S)-Hydroxyhexanoyl-CoA <=> trans-Hex-2-enoyl-CoA + H2O (R04749, EC 4.2.1.17). Catalysed by enoyl-CoA hydratase: ECHS1; enoyl-CoA hydratase / 3-hydroxyacyl-CoA dehydrogenase / 3,2-trans-enoyl-CoA isomerase: EHHADH; enoyl-CoA hydratase / long-chain 3-hydroxyacyl-CoA dehydrogenase: HADHA.
Step 23: (S)-Hydroxyhexanoyl-CoA <=> 3-Oxohexanoyl-CoA. (S)-Hydroxyhexanoyl-CoA + NAD+ <=> 3-Oxohexanoyl-CoA + NADH + H+ (R04748, EC 1.1.1.211, 1.1.1.35). Catalysed by 3-hydroxyacyl-CoA dehydrogenase: HADH; enoyl-CoA hydratase / 3-hydroxyacyl-CoA dehydrogenase / 3,2-trans-enoyl-CoA isomerase: EHHADH; enoyl-CoA hydratase / long-chain 3-hydroxyacyl-CoA dehydrogenase: HADHA.
Step 24: 3-Oxohexanoyl-CoA <=> Butanoyl-CoA + Acetyl-CoA. Acetyl-CoA + Butanoyl-CoA <=> CoA + 3-Oxohexanoyl-CoA (R01177, EC 2.3.1.16, 2.3.1.9). Catalysed by acetyl-CoA C-acetyltransferase: ACAT1 (136285092), ACAT2 (136286952); acetyl-CoA acyltransferase 2: ACAA2; acetyl-CoA acyltransferase: HADHB; acetyl-CoA acyltransferase 1: ACAA1.
Step 25: Butanoyl-CoA <=> Crotonoyl-CoA. Butanoyl-CoA + FAD <=> FADH2 + Crotonoyl-CoA (R01175, EC 1.3.3.6, 1.3.8.1, 1.3.8.7). Catalysed by acyl-CoA oxidase: ACOX3, ACOX1; butyryl-CoA dehydrogenase: ACADS; acyl-CoA dehydrogenase: ACADM, 136304207; short-chain 2-methylacyl-CoA dehydrogenase: ACADSB.
Step 26: Crotonoyl-CoA <=> (S)-3-Hydroxybutanoyl-CoA. (S)-3-Hydroxybutanoyl-CoA <=> Crotonoyl-CoA + H2O (R03026, EC 4.2.1.17). Catalysed by enoyl-CoA hydratase: ECHS1; enoyl-CoA hydratase / 3-hydroxyacyl-CoA dehydrogenase / 3,2-trans-enoyl-CoA isomerase: EHHADH; enoyl-CoA hydratase / long-chain 3-hydroxyacyl-CoA dehydrogenase: HADHA.
Step 27: (S)-3-Hydroxybutanoyl-CoA <=> Acetoacetyl-CoA. (S)-3-Hydroxybutanoyl-CoA + NAD+ <=> Acetoacetyl-CoA + NADH + H+ (R01975, EC 1.1.1.35). Catalysed by 3-hydroxyacyl-CoA dehydrogenase: HADH; enoyl-CoA hydratase / 3-hydroxyacyl-CoA dehydrogenase / 3,2-trans-enoyl-CoA isomerase: EHHADH.
Step 28: Acetoacetyl-CoA <=> Acetyl-CoA. 2 Acetyl-CoA <=> CoA + Acetoacetyl-CoA (R00238, EC 2.3.1.16, 2.3.1.9). Catalysed by acetyl-CoA C-acetyltransferase: ACAT1, ACAT2; acetyl-CoA acyltransferase 2: ACAA2; acetyl-CoA acyltransferase: HADHB; acetyl-CoA acyltransferase 1: ACAA1.

## Citrate cycle (TCA cycle, Krebs cycle) (module M00009, complete in this genome)
Step 1: Acetyl-CoA + Oxaloacetate <=> Citrate. Citrate + CoA <=> Acetyl-CoA + H2O + Oxaloacetate (R00351, EC 2.3.3.1). Catalysed by citrate synthase: CS (136303803).
Step 2: Citrate <=> Isocitrate. Citrate <=> cis-Aconitate + H2O (R01325, EC 4.2.1.3). Catalysed by aconitate hydratase: ACO1 (136288411), ACO2 (136289636). Then: Isocitrate <=> cis-Aconitate + H2O (R01900, EC 4.2.1.3). Catalysed by aconitate hydratase: ACO1, ACO2. Alternatively: Citrate <=> Isocitrate (R01324, EC 4.2.1.3). Catalysed by aconitate hydratase: ACO1, ACO2.
Step 3: Isocitrate <=> 2-Oxoglutarate. Isocitrate + NADP+ <=> Oxalosuccinate + NADPH + H+ (R01899, EC 1.1.1.42). Catalysed by isocitrate dehydrogenase: IDH1 (136293254), IDH2 (136296656). Then: Oxalosuccinate <=> 2-Oxoglutarate + CO2 (R00268, EC 1.1.1.42). Catalysed by isocitrate dehydrogenase: IDH1, IDH2. Alternatively: Isocitrate + NADP+ <=> 2-Oxoglutarate + CO2 + NADPH + H+ (R00267, EC 1.1.1.42). Catalysed by isocitrate dehydrogenase: IDH1, IDH2. Alternatively: Isocitrate + NAD+ <=> 2-Oxoglutarate + CO2 + NADH + H+ (R00709, EC 1.1.1.41). Catalysed by isocitrate dehydrogenase (NAD+): IDH3B (136290832), IDH3A (136296631).
Step 4: 2-Oxoglutarate + Enzyme N6-(lipoyl)lysine => [Dihydrolipoyllysine-residue succinyltransferase] S-succinyldihydrolipoyllysine. 2-Oxoglutarate + Thiamin diphosphate <=> 3-Carboxy-1-hydroxypropyl-ThPP + CO2 (R00621, EC 1.2.4.2). Catalysed by 2-oxoglutarate dehydrogenase E1 component: OGDHL (136294113), OGDH (136302810). Then: 3-Carboxy-1-hydroxypropyl-ThPP + Enzyme N6-(lipoyl)lysine <=> [Dihydrolipoyllysine-residue succinyltransferase] S-succinyldihydrolipoyllysine + Thiamin diphosphate (R03316, EC 1.2.4.2). Catalysed by 2-oxoglutarate dehydrogenase E1 component: OGDHL, OGDH. Alternatively: 2-Oxoglutarate + Enzyme N6-(lipoyl)lysine <=> [Dihydrolipoyllysine-residue succinyltransferase] S-succinyldihydrolipoyllysine + CO2 (R01700, EC 1.2.4.2). Catalysed by 2-oxoglutarate dehydrogenase E1 component: OGDHL, OGDH.
Step 5: [Dihydrolipoyllysine-residue succinyltransferase] S-succinyldihydrolipoyllysine => Succinyl-CoA + Enzyme N6-(dihydrolipoyl)lysine. Succinyl-CoA + Enzyme N6-(dihydrolipoyl)lysine <=> CoA + [Dihydrolipoyllysine-residue succinyltransferase] S-succinyldihydrolipoyllysine (R02570, EC 2.3.1.61). Catalysed by 2-oxoglutarate dehydrogenase E2 component (dihydrolipoamide succinyltransferase): DLST (136292591).
Step 6: Enzyme N6-(dihydrolipoyl)lysine <=> Enzyme N6-(lipoyl)lysine. Enzyme N6-(dihydrolipoyl)lysine + NAD+ <=> Enzyme N6-(lipoyl)lysine + NADH + H+ (R07618, EC 1.8.1.4). Catalysed by dihydrolipoyl dehydrogenase: DLD (136289271).
Step 7: Succinyl-CoA <=> Succinate. GTP + Succinate + CoA <=> GDP + Orthophosphate + Succinyl-CoA (R00432, EC 6.2.1.4). Catalysed by succinyl-CoA synthetase alpha subunit: SUCLG1 (136290933); succinyl-CoA synthetase beta subunit: SUCLA2 (136285242), SUCLG2 (136296370). Alternatively: ITP + Succinate + CoA <=> IDP + Orthophosphate + Succinyl-CoA (R00727, EC 6.2.1.4). Catalysed by succinyl-CoA synthetase alpha subunit: SUCLG1; succinyl-CoA synthetase beta subunit: SUCLA2, SUCLG2.
Step 8: Succinate <=> Fumarate. Quinone + Succinate <=> Hydroquinone + Fumarate (R02164, EC 1.3.5.1). Catalysed by succinate dehydrogenase (ubiquinone) flavoprotein subunit: SDHA (136290707); succinate dehydrogenase (ubiquinone) iron-sulfur subunit: SDHB (136300640); succinate dehydrogenase (ubiquinone) cytochrome b560 subunit: 136303075; succinate dehydrogenase (ubiquinone) membrane anchor subunit: SDHD (136300755).
Step 9: Fumarate <=> (S)-Malate. (S)-Malate <=> Fumarate + H2O (R01082, EC 4.2.1.2). Catalysed by fumarate hydratase, class II: FH (136290737).
Step 10: (S)-Malate <=> Oxaloacetate. (S)-Malate + NAD+ <=> Oxaloacetate + NADH + H+ (R00342, EC 1.1.1.37). Catalysed by malate dehydrogenase: MDH1 (136286295); malate dehydrogenase: MDH2 (136299944).

## Glycolysis (Embden-Meyerhof pathway), glucose => pyruvate (module M00001, complete in this genome)
Step 1: alpha-D-Glucose <=> alpha-D-Glucose 6-phosphate. ATP + alpha-D-Glucose <=> ADP + alpha-D-Glucose 6-phosphate (R01786, EC 2.7.1.2). Catalysed by glucokinase: GCK (136302656). Alternatively: alpha-D-Glucose + ADP <=> alpha-D-Glucose 6-phosphate + AMP (R09085, EC 2.7.1.147). Catalysed by ADP-dependent glucokinase: ADPGK (136296647).
Step 2: alpha-D-Glucose 6-phosphate <=> D-Fructose 6-phosphate (R13199, EC 5.3.1.9). Catalysed by glucose-6-phosphate isomerase: GPI (136296113).
Step 3: D-Fructose 6-phosphate <=> D-Fructose 1,6-bisphosphate. ATP + D-Fructose 6-phosphate <=> ADP + D-Fructose 1,6-bisphosphate (R00756, EC 2.7.1.11). Catalysed by 6-phosphofructokinase 1: PFKL (136295538), PFKP (136299090), PFKM (136305630).
Step 4: D-Fructose 1,6-bisphosphate <=> Glycerone phosphate + D-Glyceraldehyde 3-phosphate (R01068, EC 4.1.2.13). Catalysed by fructose-bisphosphate aldolase, class I: 136288544, ALDOC (136299927), ALDOA (136305584).
Step 5: Glycerone phosphate <=> D-Glyceraldehyde 3-phosphate. D-Glyceraldehyde 3-phosphate <=> Glycerone phosphate (R01015, EC 5.3.1.1). Catalysed by triosephosphate isomerase (TIM): TPI1 (136284930).
Step 6: D-Glyceraldehyde 3-phosphate <=> 3-Phospho-D-glyceroyl phosphate. D-Glyceraldehyde 3-phosphate + Orthophosphate + NAD+ <=> 3-Phospho-D-glyceroyl phosphate + NADH + H+ (R01061, EC 1.2.1.12). Catalysed by glyceraldehyde 3-phosphate dehydrogenase (phosphorylating): GAPDH (136284948).
Step 7: 3-Phospho-D-glyceroyl phosphate <=> 3-Phospho-D-glycerate. ATP + 3-Phospho-D-glycerate <=> ADP + 3-Phospho-D-glyceroyl phosphate (R01512, EC 2.7.2.3). Catalysed by phosphoglycerate kinase: PGK1 (136300254).
Step 8: 3-Phospho-D-glycerate <=> 2-Phospho-D-glycerate. 2-Phospho-D-glycerate <=> 3-Phospho-D-glycerate (R01518, EC 5.4.2.11). Catalysed by 2,3-bisphosphoglycerate-dependent phosphoglycerate mutase: PGAM1 (136293917); bisphosphoglycerate/phosphoglycerate mutase: BPGM (136290030).
Step 9: 2-Phospho-D-glycerate <=> Phosphoenolpyruvate. 2-Phospho-D-glycerate <=> Phosphoenolpyruvate + H2O (R00658, EC 4.2.1.11). Catalysed by enolase 1/2/3: ENO2 (136284929), ENO1 (136300504); enolase 4: ENO4 (136293820).
Step 10: Phosphoenolpyruvate <=> Pyruvate. ATP + Pyruvate <=> ADP + Phosphoenolpyruvate (R00200, EC 2.7.1.40). Catalysed by pyruvate kinase: PKM (136296678).

## Lysine degradation, lysine => saccharopine => acetoacetyl-CoA (module M00032, complete in this genome)
Step 1: L-Lysine <=> N6-(L-1,3-Dicarboxypropyl)-L-lysine. N6-(L-1,3-Dicarboxypropyl)-L-lysine + NADP+ + H2O <=> L-Lysine + 2-Oxoglutarate + NADPH + H+ (R00716, EC 1.5.1.8). Catalysed by alpha-aminoadipic semialdehyde synthase: AASS (136289324).
Step 2: N6-(L-1,3-Dicarboxypropyl)-L-lysine <=> L-2-Aminoadipate 6-semialdehyde. N6-(L-1,3-Dicarboxypropyl)-L-lysine + NAD+ + H2O <=> L-Glutamate + L-2-Aminoadipate 6-semialdehyde + NADH + H+ (R02313, EC 1.5.1.9). Catalysed by alpha-aminoadipic semialdehyde synthase: AASS.
Step 3: L-2-Aminoadipate 6-semialdehyde <=> L-2-Aminoadipate. L-2-Aminoadipate 6-semialdehyde + NAD+ + H2O <=> L-2-Aminoadipate + NADH + H+ (R03102, EC 1.2.1.31). Catalysed by aldehyde dehydrogenase family 7 member A1: ALDH7A1 (136288360). Alternatively: L-2-Aminoadipate 6-semialdehyde + NADP+ + H2O <=> L-2-Aminoadipate + NADPH + H+ (R03103, EC 1.2.1.31). Catalysed by aldehyde dehydrogenase family 7 member A1: ALDH7A1.
Step 4: L-2-Aminoadipate <=> 2-Oxoadipate. L-2-Aminoadipate + 2-Oxoglutarate <=> 2-Oxoadipate + L-Glutamate (R01939, EC 2.6.1.39). Catalysed by kynurenine/2-aminoadipate aminotransferase: AADAT (136291185).
Step 5: 2-Oxoadipate + Enzyme N6-(lipoyl)lysine => [Dihydrolipoyllysine-residue succinyltransferase] S-glutaryldihydrolipoyllysine. 2-Oxoadipate + Enzyme N6-(lipoyl)lysine <=> [Dihydrolipoyllysine-residue succinyltransferase] S-glutaryldihydrolipoyllysine + CO2 (R01940, EC 1.2.4.-). Catalysed by 2-oxoadipate dehydrogenase E1 component: DHTKD1 (136289192). Alternatively: 2-Oxoadipate + Thiamin diphosphate <=> 4-Carboxy-1-hydroxybutyryl-ThPP + CO2 (R13166, EC 1.2.4.-). Catalysed by 2-oxoadipate dehydrogenase E1 component: DHTKD1. Then: 4-Carboxy-1-hydroxybutyryl-ThPP + Enzyme N6-(lipoyl)lysine <=> [Dihydrolipoyllysine-residue succinyltransferase] S-glutaryldihydrolipoyllysine + Thiamin diphosphate (R13167, EC 1.2.4.-). Catalysed by 2-oxoadipate dehydrogenase E1 component: DHTKD1.
Step 6: [Dihydrolipoyllysine-residue succinyltransferase] S-glutaryldihydrolipoyllysine => Glutaryl-CoA. Glutaryl-CoA + Enzyme N6-(dihydrolipoyl)lysine <=> CoA + [Dihydrolipoyllysine-residue succinyltransferase] S-glutaryldihydrolipoyllysine (R02571, EC 2.3.1.61). Catalysed by 2-oxoglutarate dehydrogenase E2 component (dihydrolipoamide succinyltransferase): DLST.
  Alternative to steps 5-6: 2-Oxoadipate <=> Glutaryl-CoA. 2-Oxoadipate + CoA + NAD+ <=> Glutaryl-CoA + CO2 + NADH + H+ (R01933, EC 1.2.1.-). Catalysed by dihydrolipoyl dehydrogenase: DLD; 2-oxoglutarate dehydrogenase E2 component (dihydrolipoamide succinyltransferase): DLST; 2-oxoadipate dehydrogenase E1 component: DHTKD1.
Step 7: New starting compound: Enzyme N6-(dihydrolipoyl)lysine <=> Enzyme N6-(lipoyl)lysine. Reaction R07618 (DLD), as in step 6 of module M00009.
Step 8: From the product of step 6: Glutaryl-CoA <=> Crotonoyl-CoA. Glutaryl-CoA + Electron-transferring flavoprotein <=> Crotonoyl-CoA + Reduced electron-transferring flavoprotein + CO2 (R02488, EC 1.3.8.6). Catalysed by glutaryl-CoA dehydrogenase: GCDH (136305688).
Step 9: Crotonoyl-CoA <=> (S)-3-Hydroxybutanoyl-CoA. Reaction R03026 (ECHS1, EHHADH, HADHA), as in step 26 of module M00087.
Step 10: (S)-3-Hydroxybutanoyl-CoA <=> Acetoacetyl-CoA. Reaction R01975 (HADH, EHHADH), as in step 27 of module M00087.

## Leucine degradation, leucine => acetoacetate + acetyl-CoA (module M00036, complete in this genome)
Step 1: L-Leucine <=> 4-Methyl-2-oxopentanoate. L-Leucine + 2-Oxoglutarate <=> 4-Methyl-2-oxopentanoate + L-Glutamate (R01090, EC 2.6.1.42). Catalysed by branched-chain amino acid aminotransferase: BCAT1 (136289995).
Step 2: 4-Methyl-2-oxopentanoate + Enzyme N6-(lipoyl)lysine => [Dihydrolipoyllysine-residue (2-methylpropanoyl)transferase] S-(3-methylbutanoyl)dihydrolipoyllysine. 4-Methyl-2-oxopentanoate + Thiamin diphosphate <=> 3-Methyl-1-hydroxybutyl-ThPP + CO2 (R07601, EC 1.2.4.4). Catalysed by 2-oxoisovalerate dehydrogenase E1 component subunit alpha: BCKDHA (136305910); 2-oxoisovalerate dehydrogenase E1 component subunit beta: BCKDHB (136287170). Then: 3-Methyl-1-hydroxybutyl-ThPP + Enzyme N6-(lipoyl)lysine <=> [Dihydrolipoyllysine-residue (2-methylpropanoyl)transferase] S-(3-methylbutanoyl)dihydrolipoyllysine + Thiamin diphosphate (R07602, EC 1.2.4.4). Catalysed by 2-oxoisovalerate dehydrogenase E1 component subunit alpha: BCKDHA; 2-oxoisovalerate dehydrogenase E1 component subunit beta: BCKDHB.
Step 3: [Dihydrolipoyllysine-residue (2-methylpropanoyl)transferase] S-(3-methylbutanoyl)dihydrolipoyllysine <=> 3-Methylbutanoyl-CoA + Enzyme N6-(dihydrolipoyl)lysine. 3-Methylbutanoyl-CoA + Enzyme N6-(dihydrolipoyl)lysine <=> CoA + [Dihydrolipoyllysine-residue (2-methylpropanoyl)transferase] S-(3-methylbutanoyl)dihydrolipoyllysine (R04097, EC 2.3.1.168). Catalysed by 2-oxoisovalerate dehydrogenase E2 component (dihydrolipoyl transacylase): DBT (136294545).
Step 4: Enzyme N6-(dihydrolipoyl)lysine <=> Enzyme N6-(lipoyl)lysine. Reaction R07618 (DLD), as in step 6 of module M00009.
Step 5: From the product of step 3: 3-Methylbutanoyl-CoA <=> 3-Methylcrotonyl-CoA. 3-Methylbutanoyl-CoA + FAD <=> 3-Methylcrotonyl-CoA + FADH2 (R04095, EC 1.3.8.7). Catalysed by acyl-CoA dehydrogenase: ACADM, 136304207.
Step 6: 3-Methylcrotonyl-CoA <=> 3-Methylglutaconyl-CoA. ATP + 3-Methylcrotonyl-CoA + HCO3- <=> ADP + Orthophosphate + 3-Methylglutaconyl-CoA (R04138, EC 6.4.1.4). Catalysed by 3-methylcrotonyl-CoA carboxylase alpha subunit: MCCC1 (136295154); 3-methylcrotonyl-CoA carboxylase beta subunit: MCCC2 (136288414).
Step 7: 3-Methylglutaconyl-CoA <=> (S)-3-Hydroxy-3-methylglutaryl-CoA. (S)-3-Hydroxy-3-methylglutaryl-CoA <=> 3-Methylglutaconyl-CoA + H2O (R02085, EC 4.2.1.18). Catalysed by methylglutaconyl-CoA hydratase: AUH (136288463).
Step 8: (S)-3-Hydroxy-3-methylglutaryl-CoA <=> Acetoacetate. (S)-3-Hydroxy-3-methylglutaryl-CoA <=> Acetyl-CoA + Acetoacetate (R01360, EC 4.1.3.4). Catalysed by hydroxymethylglutaryl-CoA lyase: HMGCL (136301500).

## Gluconeogenesis, oxaloacetate => fructose-6P (module M00003, complete in this genome)
Step 1: Oxaloacetate <=> Phosphoenolpyruvate. GTP + Oxaloacetate <=> GDP + Phosphoenolpyruvate + CO2 (R00431, EC 4.1.1.32). Catalysed by phosphoenolpyruvate carboxykinase (GTP): PCK1 (136298245). Alternatively: ITP + Oxaloacetate <=> IDP + Phosphoenolpyruvate + CO2 (R00726, EC 4.1.1.32). Catalysed by phosphoenolpyruvate carboxykinase (GTP): PCK1.
